Path2Models BMID000000141244: Arachidonic acid metabolism
Organism: Salmonella enterica subsp. enterica serovar Typhimurium str. 798
4 reactions and 3 genes.
The model assigns no subsystems; reactions are grouped by the KEGG pathway of their KEGG reaction, so a group may be only a fragment of its pathway. Arrows are two-way because the pipeline did not curate directions.

reaction | equation | compartment | EC | gene rule | PMID
MNXR17089_i: Glutathione: 15-HPETE oxidoreductase | 15(S)-HPETE(1-) + 2 glutathione ⇌ glutathione disulfide(2-) + H2O + 15(S)-HETE(1-) | intracellular | 1.11.1.9 | UMN798_1397 | -
MNXR60350_i: Glutathione: 5-HPETE oxidoreductase | 2 glutathione + 5(S)-HPTE ⇌ glutathione disulfide(2-) + H2O + 5-hydroxy-6E,8Z,11Z,14Z-icosatetraenoate | intracellular | 1.11.1.9 | UMN798_1397 | -
MNXR48431_i: Phosphatidylcholine 2-acylhydrolase | arachidonate + 1-acylglycerophosphocholine ⇌ a 1,2-diacyl-sn-glycero-3-phosphocholine + H2O | intracellular | 3.1.1.4 | UMN798_4296 | -
MNXR59551_i: (5-Glutamyl)-peptide:amino-acid 5-glutamyltransferase | H(+) + an L-amino acid + leukotriene C4 ⇌ 5-L-glutamyl amino acid + leukotriene D4 | intracellular | 2.3.2.2 | UMN798_3855 | -

Genes: UMN798_1397, UMN798_4296, UMN798_3855